Pathway: Biosynthesis of unsaturated fatty acids - Dokdonia sp. MED134
KEGG pathway dok01040
Organism: Dokdonia sp. MED134 (Prokaryotes > Bacteria > Bacteroidota > Dokdonia)
The steps and any description are KEGG's general ones. This genome's genes are matched to them by orthology.
Class: Metabolism > Lipid metabolism

[Reactions]
  Stearoyl-CoA => Oleoyl-CoA. Stearoyl-CoA + 2 Ferrocytochrome b5 + Oxygen + 2 H+ <=> Oleoyl-CoA + 2 Ferricytochrome b5 + 2 H2O (R02222, EC 1.14.19.1). Catalysed by stearoyl-CoA desaturase (Delta-9 desaturase): MED134_05839.
  Palmitoyl-CoA => Palmitoleoyl-CoA. Palmitoyl-CoA + 2 Ferrocytochrome b5 + Oxygen + 2 H+ <=> Palmitoleoyl-CoA + 2 Ferricytochrome b5 + 2 H2O (R12173, EC 1.14.19.1). Catalysed by stearoyl-CoA desaturase (Delta-9 desaturase): MED134_05839.
